poly(ribitol phosphate) wall teichoic acid biosynthesis I (B. subtilis) in an organism or community that the file does not name
Subsystem of filtered-Reactions.tbl (DriesClose/Validation-PaRMMoSaHN), a genome-scale metabolic model of an organism or community that the file does not name. It holds 8 reactions and 22 genes.

- H2O + ATP => Phosphate + H+ + ADP in the cytosol. ATP phosphohydrolase (protein-secreting) (EC 7.1.2.2, 3.6.3.14), encoded by (KDHFCO_10065 and KDHFCO_10075) or KDHFCO_01420 or KDHFCO_01425 or KDHFCO_01725 or KDHFCO_01730 or KDHFCO_06260 or KDHFCO_06265 or KDHFCO_06510 or KDHFCO_08035 or KDHFCO_08250 or KDHFCO_08415 or KDHFCO_09605 or KDHFCO_09630 or KDHFCO_09810 or KDHFCO_09815 or KDHFCO_10050 or KDHFCO_10265.
- H2O + UDP-N-acetylglucosamine => UDP + N-Acetyl-D-mannosamine in the cytosol. UDP-N-acetyl-D-glucosamine 2-epimerase (EC 5.1.3.14), encoded by KDHFCO_06320 or KDHFCO_06325 or KDHFCO_06330.
- UDP-N-acetylglucosamine <=> UDP-N-acetyl-D-mannosamine in the cytosol. UDP-N-acetyl-D-glucosamine 2-epimerase (EC 5.1.3.14), encoded by KDHFCO_06320 or KDHFCO_06325 or KDHFCO_06330.
- H2O + UDP-N-acetyl-D-mannosamine => UDP + N-Acetyl-D-mannosamine in the cytosol. N-acetyl-D-mannosamine N-acetylmannosaminohydrolase (EC 5.1.3.14), encoded by KDHFCO_06320 or KDHFCO_06325 or KDHFCO_06330.
- Prenol-45n teichoic acid + Peptidoglycan polymer (n-1 subunits) <=> H+ + Undecaprenylphosphate + glycerol teichoic acid (n=45), linked, unsubstituted in the cytosol. Teichoic acid (unsubstituted) export (EC 7.5.2.4, 3.6.3.40), encoded by KDHFCO_08415.
- UDP-N-acetylglucosamine + Undecaprenylphosphate <=> UMP + Undecaprenyl diphospho N-acetyl-glucosamine in the cytosol. UDP-N-acetyl-D-glucosamine:undecaprenyl-phosphate N-acetyl-D-glucosamine phosphotransferase (EC 2.7.8.33), encoded by KDHFCO_10255.
- Peptidoglycan polymer (n-1 subunits) + Prenol-45n teichoic acid-glucose substituted <=> H+ + Undecaprenylphosphate + glycerol teichoic acid (n=45), linked, glucose substituted in the cytosol. Teichoic acid (glucose substituted) export (EC 7.5.2.4, 3.6.3.40), encoded by KDHFCO_08415.
- Peptidoglycan polymer (n-1 subunits) + Prenol-45n teichoic acid-alanine substituted <=> H+ + Undecaprenylphosphate + glycerol teichoic acid (n=45), linked, D-ala substituted in the cytosol. Teichoic acid (D-alanine substituted) export (EC 7.5.2.4, 3.6.3.40), encoded by KDHFCO_08415.